A KEGG organism pathway
Organism: Rathayibacter toxicus 70137 (Prokaryotes > Bacteria > Actinomycetota > Rathayibacter)
The steps and any description are KEGG's general ones. This genome's genes are matched to them by orthology.

## Genes
- TI83_02625: DNA-directed RNA polymerase subunit beta [K03043; EC 2.7.7.6]
- TI83_02630: DNA-directed RNA polymerase subunit beta' [K03046; EC 2.7.7.6]
- TI83_02840: DNA-directed RNA polymerase subunit alpha [K03040; EC 2.7.7.6]
- TI83_07045: DNA-directed RNA polymerase subunit omega [K03060; EC 2.7.7.6]

This pathway is RNA polymerase - Rathayibacter toxicus 70137.
KEGG pathway rtx03020
Class: Genetic Information Processing > Transcription
